One subsystem of GCF_000008545.1_ASM854v1 (knightmare0227/DuoMet), a genome-scale metabolic model of an organism or community that the file does not name: 77 reactions and 63 genes.
The model file names no subsystems; reactions are grouped by the subsystem or pathway that their identifiers have in BiGG, VMH, KEGG or MetaCyc, so a group may be only a fragment of its pathway.

1. 1,3-propanediol dehydrogenase
   3-Hydroxypropanal + H+ + NADPH <-> 1,3-Propanediol + NADP+  (cytosol)
   Genes: NP_228629.1

2. N-Acetylneuraminate lyase, EC 4.1.3.3
   N-Acetylneuraminate -> N-Acetyl-D-mannosamine + Pyruvate  (cytosol)

3. N-acetyl-D-mannosamine kinase, EC 2.7.1.60
   N-Acetyl-D-mannosamine + ATP -> N-Acetyl-D-mannosamine 6-phosphate + ADP + H+  (cytosol)
   Genes: NP_227926.1

4. N-acetylmannosamine 6-phosphate epimerase, EC 5.1.3.9
   N-Acetyl-D-mannosamine 6-phosphate <-> N-Acetyl-D-glucosamine 6-phosphate  (cytosol)

5. N-acetylglucosamine-6-phosphate deacetylase, EC 3.5.1.25
   N-Acetyl-D-glucosamine 6-phosphate + H2O -> Acetate + D-Glucosamine 6-phosphate  (cytosol)
   Genes: NP_228623.1

6. Glucosamine-6-phosphate deaminase, EC 3.5.99.6
   D-Glucosamine 6-phosphate + H2O -> D-Fructose 6-phosphate + Ammonium  (cytosol)
   Genes: NP_228622.1

7. D-fructose 6-phosphate phosphatase
   D-Fructose 6-phosphate + H2O -> D-Fructose + Phosphate  (cytosol)
   Genes: NP_228460.1 or NP_229059.1

8. Hexokinase (D-fructose:ATP), EC 2.7.1.1, 2.7.1.4
   ATP + D-Fructose -> ADP + D-Fructose 6-phosphate + H+  (cytosol)
   Genes: NP_228108.1

9. Mannose-6-phosphate isomerase, EC 5.3.1.8
   D-Mannose 6-phosphate <-> D-Fructose 6-phosphate  (cytosol)
   Genes: NP_228545.1 or NP_228839.1

10. Xylose isomerase, EC 5.3.1.5
   D-Glucose <-> D-Fructose  (cytosol)
   Genes: NP_229467.1

11. Alcohol dehydrogenase (glycerol), EC 1.1.1.21, 1.1.1.72
   D-Glyceraldehyde + H+ + NADH <-> Glycerol + NAD+  (cytosol)
   Genes: NP_227927.1 and NP_228728.1

12. Glycerol dehydrogenase, EC 1.1.1.6
   Glycerol + NAD+ -> Dihydroxyacetone + H+ + NADH  (cytosol)
   Genes: NP_228233.1

13. Glycerol kinase, EC 2.7.1.30
   ATP + Glycerol -> ADP + Glycerol 3-phosphate + H+  (cytosol)
   Genes: NP_228760.1 or NP_229230.1

14. Allantoate amidohydrolase, EC 3.5.3.9
   Allantoate + 2 H2O + 2 H+ -> CO2 + 2 Ammonium + (-)-Ureidoglycolate  (cytosol)

15. L-arabinose isomerase, EC 5.3.1.4, 5.3.1.5
   L-Arabinose <-> L-Ribulose  (cytosol)
   Genes: NP_228089.1

16. L-ribulokinase (L-ribulose), EC 2.7.1.16
   ATP + L-Ribulose -> ADP + H+ + L-Ribulose 5-phosphate  (cytosol)
   Genes: NP_228096.1

17. L-ribulose-phosphate 4-epimerase, EC 5.1.3.4
   L-Ribulose 5-phosphate <-> D-Xylulose 5-phosphate  (cytosol)
   Genes: NP_228095.1

18. 6-phospho-beta-glucosidase
   6-Phospho-beta-D-glucosyl-(1,4)-D-glucose + H2O -> D-Glucose 6-phosphate + D-Glucose  (cytosol)
   Genes: NP_229086.1

19. Phosphoglucomutase, EC 5.4.2.2, 5.4.2.5, 5.4.2.8
   D-Glucose 1-phosphate <-> D-Glucose 6-phosphate  (cytosol)
   Genes: NP_229059.1

20. Alpha,alpha-trehalose-phosphate synthase (UDP-forming), EC 2.4.1.15
   D-Glucose 6-phosphate + UDPglucose -> H+ + Alpha,alpha'-Trehalose 6-phosphate + UDP  (cytosol)

21. 3,5-cyclic-nucleotide phosphodiesterase
   Cyclic diguanosine monophosphate + H2O -> 5-Phosphoguanylyl(3->5)guanosine + H+  (cytosol)
   Genes: NP_228001.1 or NP_228975.1 or NP_228989.1 or NP_229455.1 or NP_229476.1 or NP_229482.1 or NP_229499.1 or NP_229585.1

22. Diacetylchitobiose-6-phosphate hydrolase
   Diacetylchitobiose-6-phosphate + H2O -> N-Acetyl-D-glucosamine 6-phosphate + N-Acetyl-D-glucosamine  (cytosol)

23. Deoxyribokinase, EC 2.7.1.15
   ATP + Deoxyribose -> 2-Deoxy-D-ribose 5-phosphate + ADP + H+  (cytosol)
   Genes: NP_228768.1

24. Deoxyribose-phosphate aldolase, EC 4.1.2.4
   2-Deoxy-D-ribose 5-phosphate -> Acetaldehyde + Glyceraldehyde 3-phosphate  (cytosol)
   Genes: NP_229359.1

25. Aldehyde dehydrogenase (acetaldehyde, NADP), EC 1.2.1.-, 1.2.1.4, 1.2.1.5
   Acetaldehyde + H2O + NADP+ -> Acetate + 2 H+ + NADPH  (cytosol)
   Genes: NP_228629.1

26. Phosphopentomutase 2 (deoxyribose), EC 5.4.2.7
   2-Deoxy-D-ribose 1-phosphate <-> 2-Deoxy-D-ribose 5-phosphate  (cytosol)
   Genes: NP_227982.1

27. D-fructose 1-phosphate phosphatase
   D-Fructose 1-phosphate + H2O -> D-Fructose + Phosphate  (cytosol)
   Genes: NP_228460.1 or NP_229059.1

28. L-fucose isomerase, EC 5.3.1.3
   L-Fucose <-> L-fuculose  (cytosol)
   Genes: NP_228119.1

29. L-fuculokinase, EC 2.7.1.51
   ATP + L-fuculose -> ADP + L-Fuculose 1-phosphate + H+  (cytosol)

30. L-fuculose 1-phosphate aldolase, EC 4.1.2.17
   L-Fuculose 1-phosphate <-> Dihydroxyacetone phosphate + L-Lactaldehyde  (cytosol)

31. Alkaline phosphatase, EC 3.1.3.1, 3.1.3.2
   Dihydroxyacetone phosphate + H2O -> Dihydroxyacetone + Phosphate  (cytosol)
   Genes: NP_227971.1 or NP_229059.1

32. Rhamnulose-1-phosphate aldolase, EC 4.1.2.19
   L-Rhamnulose 1-phosphate <-> Dihydroxyacetone phosphate + L-Lactaldehyde  (cytosol)
   Genes: NP_228878.1

33. Lactaldehyde dehydrogenase, EC 1.2.1.22
   H2O + L-Lactaldehyde + NAD+ -> 2 H+ + L-Lactate + NADH  (cytosol)

34. Beta-fructofuranosidase, EC 3.2.1.26
   H2O + Sucrose 6-phosphate -> D-Fructose + D-Glucose 6-phosphate  (cytosol)

35. Fructose-1-phosphate kinase, EC 2.7.1.56
   ATP + D-Fructose 1-phosphate -> ADP + D-Fructose 1,6-bisphosphate + H+  (cytosol)
   Genes: NP_228637.1

36. A-galactosidase (melibiose), EC 3.2.1.22
   H2O + Melibiose -> D-Galactose + D-Glucose  (cytosol)
   Genes: NP_228997.1

37. Galactokinase, EC 2.7.1.6
   ATP + D-Galactose <-> ADP + Alpha-D-Galactose 1-phosphate + H+  (cytosol)
   Genes: NP_228995.1

38. Glucuronate isomerase (D-glucuronate), EC 5.3.1.12
   D-Glucuronate <-> D-Fructuronate  (cytosol)
   Genes: NP_227880.1

39. Mannonate oxidoreductase, EC 1.1.1.57
   D-Mannonate + NAD+ <-> D-Fructuronate + H+ + NADH  (cytosol)
   Genes: NP_227884.1

40. Glucuronate isomerase (D-galacturonate), EC 5.3.1.12
   D-Galacturonate <-> D-Tagaturonate  (cytosol)
   Genes: NP_227880.1

41. 3-phosphohydroxypyruvate phosphatase
   3-Phosphohydroxypyruvate + H2O -> Hydroxypyruvate + Phosphate  (cytosol)

42. Hydroxypyruvate isomerase, EC 5.3.1.22
   Hydroxypyruvate <-> 2-Hydroxy-3-oxopropanoate  (cytosol)
   Genes: NP_228226.1

43. Hydroxypyruvate reductase (NADH), EC 1.1.1.26, 1.1.1.29, 1.1.1.81
   H+ + Hydroxypyruvate + NADH -> (R)-Glycerate + NAD+  (cytosol)
   Genes: NP_229202.1

44. Ketoinositol reductase
   2-Inosose + H+ + NADPH -> Myo-Inositol + NADP+  (cytosol)
   Genes: NP_228224.1

45. B-galactosidase, EC 3.2.1.108, 3.2.1.23
   H2O + Lactose -> D-Galactose + D-Glucose  (cytosol)
   Genes: NP_228122.1 or NP_228998.1 or NP_229000.1

46. 2-O-alpha-mannosyl-6-phosphate-D-glycerate hydrolase, EC 3.2.1.170
   H2O + 2(alpha-D-Mannosyl-6-phosphate)-D-glycerate -> (R)-Glycerate + D-Mannose 6-phosphate  (cytosol)
   Genes: NP_229036.1

47. Mannose 6-phosphate phosphatase
   H2O + D-Mannose 6-phosphate -> D-Mannose + Phosphate  (cytosol)
   Genes: NP_228460.1

48. Hexokinase (D-mannose:ATP), EC 2.7.1.1, 2.7.1.7
   ATP + D-Mannose -> ADP + H+ + D-Mannose 6-phosphate  (cytosol)
   Genes: NP_227848.1

49. Phosphomannomutase, EC 5.4.2.8
   D-Mannose 1-phosphate <-> D-Mannose 6-phosphate  (cytosol)
   Genes: NP_228578.1

50. Maltodextrin phosphorylase (maltoheptaose), EC 2.4.1.1
   Maltoheptaose + Phosphate <-> D-Glucose 1-phosphate + Maltohexaose  (cytosol)

51. Maltodextrin phosphorylase (maltopentaose), EC 2.4.1.1
   Maltopentaose + Phosphate <-> D-Glucose 1-phosphate + Maltotetraose  (cytosol)

52. Maltodextrin phosphorylase (maltohexaose), EC 2.4.1.1
   Maltohexaose + Phosphate <-> D-Glucose 1-phosphate + Maltopentaose  (cytosol)

53. Maltodextrin glucosidase (maltotetraose)
   H2O + Maltotetraose -> D-Glucose + Maltotriose  (cytosol)
   Genes: NP_229632.1

54. Maltodextrin glucosidase (maltotriose), EC 3.2.1.20
   H2O + Maltotriose -> D-Glucose + Maltose  (cytosol)
   Genes: NP_229632.1

55. Maltose trehalose isomerase, EC 5.4.99.16
   Trehalose <-> Maltose  (cytosol)

56. Methylmalonyl-CoA decarboxylase, EC 4.1.1.41, 4.1.1.9
   H+ + (S)-Methylmalonyl-CoA -> CO2 + Propanoyl-CoA  (cytosol)

57. Phosphate acetyltransferase, EC 2.3.1.222, 2.3.1.8
   Phosphate + Propanoyl-CoA -> CoA + Propanoyl phosphate  (cytosol)
   Genes: NP_228186.1

58. Propionate kinase, EC 2.7.2.15
   ADP + Propanoyl phosphate <-> ATP + Propionate (n-C3:0)  (cytosol)

59. D-mannonate hydrolyase, EC 4.2.1.8
   D-Mannonate -> 2-Dehydro-3-deoxy-D-gluconate + H2O  (cytosol)
   Genes: NP_227885.1

60. 2-dehydro-3-deoxygluconokinase, EC 2.7.1.178, 2.7.1.45
   2-Dehydro-3-deoxy-D-gluconate + ATP -> 2-Dehydro-3-deoxy-D-gluconate 6-phosphate + ADP + H+  (cytosol)
   Genes: NP_227883.1

61. 2-Oxobutanoate formate lyase, EC 2.3.1.54
   2-Oxobutanoate + CoA -> Formate + Propanoyl-CoA  (cytosol)
   Genes: NP_228732.1

62. Phosphoglycolate phosphatase, EC 3.1.3.18
   2-Phosphoglycolate + H2O -> Glycolate + Phosphate  (cytosol)
   Genes: NP_229059.1

63. Propanediol dehydratase, EC 4.2.1.28
   (S)-Propane-1,2-diol -> H2O + Propanal  (cytosol)

64. Aldehyde dehydrogenase (propanal, NADP)
   H2O + NADP+ + Propanal -> 2 H+ + NADPH + Propionate (n-C3:0)  (cytosol)
   Genes: NP_228629.1

65. Phosphopentomutase, EC 5.4.2.2, 5.4.2.7
   Alpha-D-Ribose 1-phosphate <-> Alpha-D-Ribose 5-phosphate  (cytosol)
   Genes: NP_227982.1

66. Ribose 5-phosphate phosphatase
   H2O + Alpha-D-Ribose 5-phosphate -> Phosphate + D-Ribose  (cytosol)
   Genes: NP_228460.1 or NP_229059.1

67. Ribokinase, EC 2.7.1.15
   ATP + D-Ribose -> ADP + H+ + Alpha-D-Ribose 5-phosphate  (cytosol)
   Genes: NP_228768.1

68. L-rhamnose isomerase, EC 5.3.1.14
   L-Rhamnose <-> L-Rhamnulose  (cytosol)
   Genes: NP_228877.1

69. Rhamnulokinase, EC 2.7.1.5
   ATP + L-Rhamnulose -> ADP + H+ + L-Rhamnulose 1-phosphate  (cytosol)
   Genes: NP_228879.1

70. Sucrose hydrolyzing enzyme, EC 2.4.1.10, 2.4.1.4, 2.4.1.9, 3.2.1.10, 3.2.1.20, 3.2.1.26, 3.2.1.48
   H2O + Sucrose -> D-Fructose + D-Glucose  (cytosol)
   Genes: NP_228561.1 or NP_228874.1 or NP_229215.1

71. UDPglucose 4-epimerase, EC 5.1.3.2
   UDPglucose <-> UDPgalactose  (cytosol)
   Genes: NP_228319.1 or NP_228439.1 or NP_229348.1

72. Xylose isomerase, EC 5.3.1.5
   D-Xylose <-> D-Xylulose  (cytosol)
   Genes: NP_229467.1

73. Xylulokinase, EC 2.7.1.17
   ATP + D-Xylulose -> ADP + H+ + D-Xylulose 5-phosphate  (cytosol)
   Genes: NP_227932.1

74. 5-dehydro-D-gluconate reductase, EC 1.1.1.69
   5-Dehydro-D-gluconate + H+ + NADPH -> D-Gluconate + NADP+  (cytosol)
   Genes: NP_228251.1

75. 5-keto-D-gluconate 5-reductase
   D-Gluconate + NAD+ <-> 5-Dehydro-D-gluconate + H+ + NADH  (cytosol)
   Genes: NP_228251.1

76. Gluconokinase, EC 2.7.1.12
   ATP + D-Gluconate -> 6-Phospho-D-gluconate + ADP + H+  (cytosol)
   Genes: NP_228253.1

77. Phosphogluconate phosphatase
   6-Phospho-D-gluconate + H2O -> D-Gluconate + Phosphate  (cytosol)
   Genes: NP_229059.1

Subsystem: Alternate Carbon Metabolism